Phenylalanine metabolism in Saccharomyces cerevisiae S288C
Subsystem of The Consensus Genome-Scale Metabolic Model of Yeast (hongzhonglu/digital_cell_course), a genome-scale metabolic model of Saccharomyces cerevisiae S288C. It holds 6 reactions and 9 genes.

1. aldehyde dehydrogenase (2-phenylethanol, NAD) (r_0169), EC 1.1.1.-, 1.1.1.1, 1.1.1.284
   H+ + NADH + phenylacetaldehyde => 2-phenylethanol + NAD  (cytoplasm)
   Genes: ADH5 or SFA1 or ADH1
   Evidence: PMID 12702265
   KEGG R02611; MetaNetX MNXR95722

2. aldehyde dehydrogenase (2-phenylethanol, NAD) (r_0170), EC 1.1.1.1
   H+ + NADH + phenylacetaldehyde => 2-phenylethanol + NAD  (mitochondrion)
   Genes: ADH4 or ADH3
   Evidence: PMID 12499363
   KEGG R02611; MetaNetX MNXR95722

3. aldehyde dehydrogenase (2-phenylethanol, NADP) (r_0171), EC 1.1.1.2
   H+ + NADPH + phenylacetaldehyde => 2-phenylethanol + NADP(+)  (cytoplasm)
   Genes: ADH7 or ADH6
   Evidence: PMID 11742541, 12423374
   MetaNetX MNXR95723

4. D-amino-acid N-acetyltransferase HPA3 (DNT) (EC 2.3.1.36) (EC 2.3.1.48) (Histone and other protein acetyltransferase 3) (r_4340)
   acetyl-CoA + [protein]-L-lysine <=> CoA + H+ + [protein]-N(6)-acetyl-L-lysine  (cytoplasm)
   Genes: HPA3
   Note: added after new annotation (PR #142)

5. R06790 (r_4568)
   H+ + phenylacetic acid => 4-hydroxyphenyl acetate  (cytoplasm)
   KEGG R06790; MetaNetX MNXR139469
   Note: metabolites observed in metabolomics data (PR #156) | MetaNetX ID curated (PR #220)

6. D-phenylalanine N-acetyltransferase (r_4751), EC 2.3.1.36
   acetyl-CoA + D-phenylalanine => CoA + N-acetyl-D-phenylalanine  (cytoplasm)
   Genes: HPA3 or HPA2
   KEGG R03903
   Note: New rxns from databases curation (PR #304)

Genes: ADH5, SFA1, ADH1, ADH4, ADH3, ADH7, ADH6, HPA3, HPA2